Exopolysaccharide biosynthesis - Pseudomonas aeruginosa B136-33
KEGG pathway psg00543
Organism: Pseudomonas aeruginosa B136-33 (Prokaryotes > Bacteria > other Gammaproteobacteria > Pseudomonas)
The steps and any description are KEGG's general ones. This genome's genes are matched to them by orthology.
Class: Metabolism > Glycan biosynthesis and metabolism

[Genes]
- G655_07095: alginate biosynthesis protein [K19290; EC 2.4.1.33]
- G655_07090: alginate biosynthesis protein Alg44 [K19291; EC 2.4.1.33]
- G655_07060: alginate o-acetyltransferase AlgI [K19294]
- G655_07055: alginate o-acetyltransferase AlgJ [K19295]
- G655_07050: alginate o-acetyltransferase AlgF [K19296]
- G655_07070: alginate biosynthesis protein AlgX [K19293]
- G655_13890: glycosyl transferase [K20997]
- G655_13880: putative glycosyl transferase [K25205]
- G655_13865: hypothetical protein [K20999]
- G655_13855: protein PslH [K21001]
- G655_13850: transferase [K21002]
- G655_05625: serine O-acetyltransferase [K00640; EC 2.3.1.30]
